Murein Recycling in an organism or community that the file does not name
Subsystem of SRR9205757.asm1 (Gibbons-Lab/2021_microbiome_course_data), a genome-scale metabolic model of an organism or community that the file does not name. It holds 35 reactions and 17 genes.
The model file names no subsystems; reactions are grouped by the subsystem or pathway that their identifiers have in BiGG, VMH, KEGG or MetaCyc, so a group may be only a fragment of its pathway.

1. D-alanine-D-alanine dipeptidase, EC 3.4.13.22
   D-Alanyl-D-alanine + H2O => 2 D-Alanine  (cytosol)
   Genes: k141_288_356

2. L-alanyl-gamma-glutamate epimerase, EC 5.1.1.20
   L-alanine-D-glutamate <=> L-alanine-L-glutamate  (cytosol)

3. L-alanyl-gamma-L-glutamate peptidase, EC 3.4.13.18
   L-alanine-L-glutamate + H2O => L-Alanine + L-Glutamate  (cytosol)
   Genes: k141_349_118 or k141_86_199

4. Murein D,D-endopeptidase (murein3px4p) (periplasm)
   H2O + Two disacharide linked murein units, tripeptide crosslinked tetrapeptide (A2pm->D-ala) (middle of chain) => Two linked disacharide tetrapeptide and tripeptide murein units (uncrosslinked, middle of chain)  (periplasm)
   Genes: k141_300_204 or k141_75_55 or k141_86_182

5. Murein lytic transglycosylase (murein4p3p) (periplasm)
   Two linked disacharide tetrapeptide and tripeptide murein units (uncrosslinked, middle of chain) => N-Acetyl-D-glucosamine(anhydrous)N-Acetylmuramyl-tripeptide + N-Acetyl-D-glucosamine(anhydrous)N-Acetylmuramyl-tetrapeptide  (periplasm)
   Genes: k141_119_59 or k141_185_9 or k141_86_185

6. N-Acetyl-D-glucosamine(anhydrous)N-Acetylmuramyl-tripeptide amidase (periplasm)
   N-Acetyl-D-glucosamine(anhydrous)N-Acetylmuramyl-tripeptide + H2O => L-alanine-D-glutamate-meso-2,6-diaminoheptanedioate + N-Acetyl-D-glucosamine(anhydrous)N-Acetylmuramic acid  (periplasm)
   Genes: k141_266_183

7. GlcNAc-anhMurNAc transport in via proton symport (periplasm)
   N-Acetyl-D-glucosamine(anhydrous)N-Acetylmuramic acid [periplasm] + H+ [periplasm] => N-Acetyl-D-glucosamine(anhydrous)N-Acetylmuramic acid [cytosol] + H+ [cytosol]
   Genes: k141_288_270

8. N-Acetyl-D-glucosamine(anhydrous)N-Acetylmuramyl beta -1,4-N-acetylglucosaminidase
   N-Acetyl-D-glucosamine(anhydrous)N-Acetylmuramic acid + H2O => N-Acetyl-D-glucosamine + 1,6-anhydrous-N-Acetylmuramate  (cytosol)
   Genes: k141_253_53 or k141_288_222

9. N-acetylglucosamine kinase, EC 2.7.1.59
   N-Acetyl-D-glucosamine + ATP => N-Acetyl-D-glucosamine 6-phosphate + ADP + H+  (cytosol)

10. 1,6-anhydrous-N-Acetylmuramate kinase
   1,6-anhydrous-N-Acetylmuramate + ATP + H2O => N-acetylmuramate 6-phosphate + ADP + H+  (cytosol)

11. GlcNAc-anhMurNAc tripeptide transport in via proton symport (periplasm)
   N-Acetyl-D-glucosamine(anhydrous)N-Acetylmuramyl-tripeptide [periplasm] + H+ [periplasm] => N-Acetyl-D-glucosamine(anhydrous)N-Acetylmuramyl-tripeptide [cytosol] + H+ [cytosol]
   Genes: k141_288_270

12. N-Acetyl-D-glucosamine(anhydrous)N-Acetylmuramyl-tripeptide amidase
   N-Acetyl-D-glucosamine(anhydrous)N-Acetylmuramyl-tripeptide + H2O => L-alanine-D-glutamate-meso-2,6-diaminoheptanedioate + N-Acetyl-D-glucosamine(anhydrous)N-Acetylmuramic acid  (cytosol)
   Genes: k141_266_183

13. UDP-N-acetylmuramate:L-alanyl-gamma-D-glutamyl-meso-diaminopimelate ligase
   L-alanine-D-glutamate-meso-2,6-diaminoheptanedioate + ATP + UDP-N-acetylmuramate => ADP + H+ + Phosphate + UDP-N-acetylmuramoyl-L-alanyl-D-gamma-glutamyl-meso-2,6-diaminopimelate  (cytosol)
   Genes: k141_288_105

14. N-Acetyl-D-glucosamine(anhydrous)N-Acetylmuramyl-tripeptide beta -1,4-N-acetylglucosaminidase
   N-Acetyl-D-glucosamine(anhydrous)N-Acetylmuramyl-tripeptide + H2O => N-Acetyl-D-glucosamine + 1,6-anhydrous-N-Acetylmuramyl-tripeptide  (cytosol)
   Genes: k141_253_53 or k141_288_222

15. Anhydrous-N-Acetylmuramyl-tripeptide amidase
   1,6-anhydrous-N-Acetylmuramyl-tripeptide + H2O => L-alanine-D-glutamate-meso-2,6-diaminoheptanedioate + 1,6-anhydrous-N-Acetylmuramate  (cytosol)
   Genes: k141_266_183

16. N-Acetyl-D-glucosamine(anhydrous)N-Acetylmuramyl-tetrapeptide amidase (periplasm)
   N-Acetyl-D-glucosamine(anhydrous)N-Acetylmuramyl-tetrapeptide + H2O => L-alanine-D-glutamate-meso-2,6-diaminoheptanedioate-D-alanine + N-Acetyl-D-glucosamine(anhydrous)N-Acetylmuramic acid  (periplasm)
   Genes: k141_266_183

17. Tetrapeptide L,D-carboxypeptidase (periplasm)
   L-alanine-D-glutamate-meso-2,6-diaminoheptanedioate-D-alanine + H2O => L-alanine-D-glutamate-meso-2,6-diaminoheptanedioate + D-Alanine  (periplasm)
   Genes: k141_75_55

18. N-Acetyl-D-glucosamine(anhydrous)N-Acetylmuramyl-tetrapeptide L,D-carboxypeptidase (periplasmic)
   N-Acetyl-D-glucosamine(anhydrous)N-Acetylmuramyl-tetrapeptide + H2O => D-Alanine + N-Acetyl-D-glucosamine(anhydrous)N-Acetylmuramyl-tripeptide  (periplasm)
   Genes: k141_75_55

19. GlcNAc-anhMurNAc tetrapeptide transport in via proton symport (periplasm)
   N-Acetyl-D-glucosamine(anhydrous)N-Acetylmuramyl-tetrapeptide [periplasm] + H+ [periplasm] => N-Acetyl-D-glucosamine(anhydrous)N-Acetylmuramyl-tetrapeptide [cytosol] + H+ [cytosol]
   Genes: k141_288_270

20. N-Acetyl-D-glucosamine(anhydrous)N-Acetylmuramyl-tetrapeptide amidase
   N-Acetyl-D-glucosamine(anhydrous)N-Acetylmuramyl-tetrapeptide + H2O => L-alanine-D-glutamate-meso-2,6-diaminoheptanedioate-D-alanine + N-Acetyl-D-glucosamine(anhydrous)N-Acetylmuramic acid  (cytosol)
   Genes: k141_266_183

21. Tetrapeptide L,D-carboxypeptidase
   L-alanine-D-glutamate-meso-2,6-diaminoheptanedioate-D-alanine + H2O => L-alanine-D-glutamate-meso-2,6-diaminoheptanedioate + D-Alanine  (cytosol)
   Genes: k141_300_98

22. UDP-N-acetylmuramate:L-alanyl-gamma-D-glutamyl-meso-diaminopimelate-D-alanine ligase
   L-alanine-D-glutamate-meso-2,6-diaminoheptanedioate-D-alanine + ATP + UDP-N-acetylmuramate => ADP + H+ + Phosphate + UDP-N-acetylmuramoyl-L-alanyl-D-gamma-glutamyl-meso-2,6-diaminopimelate-D-alanine  (cytosol)
   Genes: k141_288_105

23. UDP-N-acetylmuramoyl-L-alanyl-D-gamma-glutamyl-meso-2,6-diaminopimelate-D-alanine L,D-carboxypeptidase
   H2O + UDP-N-acetylmuramoyl-L-alanyl-D-gamma-glutamyl-meso-2,6-diaminopimelate-D-alanine => D-Alanine + UDP-N-acetylmuramoyl-L-alanyl-D-gamma-glutamyl-meso-2,6-diaminopimelate  (cytosol)
   Genes: k141_300_98

24. N-Acetyl-D-glucosamine(anhydrous)N-Acetylmuramyl-tetrapeptide L,D-carboxypeptidase
   N-Acetyl-D-glucosamine(anhydrous)N-Acetylmuramyl-tetrapeptide + H2O => D-Alanine + N-Acetyl-D-glucosamine(anhydrous)N-Acetylmuramyl-tripeptide  (cytosol)
   Genes: k141_300_98

25. N-Acetyl-D-glucosamine(anhydrous)N-Acetylmuramyl-tetrapeptide beta -1,4-N-acetylglucosaminidase
   N-Acetyl-D-glucosamine(anhydrous)N-Acetylmuramyl-tetrapeptide + H2O => N-Acetyl-D-glucosamine + 1,6-anhydrous-N-Acetylmuramyl-tetrapeptide  (cytosol)
   Genes: k141_253_53 or k141_288_222

26. Anhydrous-N-Acetylmuramyl-tetrapeptide amidase
   1,6-anhydrous-N-Acetylmuramyl-tetrapeptide + H2O => L-alanine-D-glutamate-meso-2,6-diaminoheptanedioate-D-alanine + 1,6-anhydrous-N-Acetylmuramate  (cytosol)
   Genes: k141_266_183

27. Anhydrous-N-Acetylmuramyl-tetrapeptide L,D-carboxypeptidase
   1,6-anhydrous-N-Acetylmuramyl-tetrapeptide + H2O => D-Alanine + 1,6-anhydrous-N-Acetylmuramyl-tripeptide  (cytosol)
   Genes: k141_300_98

28. Murein D,D-endopeptidase (murein5px4p) (periplasm)
   H2O + Two disacharide linked murein units, pentapeptide crosslinked tetrapeptide (A2pm->D-ala) (middle of chain) => Two linked disacharide pentapeptide and tetrapeptide murein units (uncrosslinked, middle of chain)  (periplasm)
   Genes: k141_300_204 or k141_75_55 or k141_86_182

29. Murein D,D-endopeptidase (murein4px4px4p) (periplasm)
   H2O + Three disacharide linked murein units (tetrapeptide crosslinked tetrapeptide (A2pm->D-ala) & tetrapeptide corsslinked tetrapeptide (A2pm->D-ala)) (middle of chain) => Three disacharide linked murein units (tetrapeptide crosslinked tetrapeptide (A2pm->D-ala), one uncrosslinked tetrapaptide) (middle of chain)  (periplasm)
   Genes: k141_300_204 or k141_75_55 or k141_86_182

30. Murein lytic transglycosylase (murein4px4p4p) (periplasm)
   Three disacharide linked murein units (tetrapeptide crosslinked tetrapeptide (A2pm->D-ala), one uncrosslinked tetrapaptide) (middle of chain) => N-Acetyl-D-glucosamine(anhydrous)N-Acetylmuramyl-tetrapeptide + Two disacharide linked murein units, tetrapeptide corsslinked tetrapeptide (A2pm->D-ala) (middle of chain)  (periplasm)
   Genes: k141_119_59 or k141_185_9 or k141_86_185

31. Murein D,D-endopeptidase (murein4px4p) (periplasm)
   H2O + Two disacharide linked murein units, tetrapeptide corsslinked tetrapeptide (A2pm->D-ala) (middle of chain) => Two linked disacharide tetrapeptide murein units (uncrosslinked, middle of chain)  (periplasm)
   Genes: k141_300_204 or k141_75_55 or k141_86_182

32. Murein lytic transglycosylase (murein4p4p) (periplasm)
   Two linked disacharide tetrapeptide murein units (uncrosslinked, middle of chain) => 2 N-Acetyl-D-glucosamine(anhydrous)N-Acetylmuramyl-tetrapeptide  (periplasm)
   Genes: k141_119_59 or k141_185_9 or k141_86_185

33. Murein L,D-endopeptidase (murein3px3p) (periplasm)
   H2O + Two disacharide linked murein units, tripeptide crosslinked tripeptide (A2pm->A2pm) (middle of chain) => Two linked disacharide tripeptide murein units (uncrosslinked, middle of chain)  (periplasm)
   Genes: k141_233_76 or k141_288_177 or k141_86_182

34. Murein lytic transglycosylase (murein3p3p) (periplasm)
   Two linked disacharide tripeptide murein units (uncrosslinked, middle of chain) => 2 N-Acetyl-D-glucosamine(anhydrous)N-Acetylmuramyl-tripeptide  (periplasm)
   Genes: k141_119_59 or k141_185_9 or k141_86_185

35. Murein L,D-endopeptidase (murein5px3p) (periplasm)
   H2O + Two disacharide linked murein units, pentapeptide corsslinked tripeptide (A2pm->A2pm) (middle of chain) => Two linked disacharide pentapeptide and tripeptide murein units (uncrosslinked, middle of chain)  (periplasm)
   Genes: k141_233_76 or k141_288_177 or k141_86_182

Genes: k141_300_98, k141_75_55, k141_266_183, k141_253_53, k141_288_222, k141_288_270, k141_288_356, k141_349_118, k141_86_199, k141_300_204, k141_86_182, k141_233_76, k141_288_177, k141_119_59, k141_185_9, k141_86_185, k141_288_105